Pentose phosphate pathway in Prevotella bivia DSM 20514
Subsystem of 868129.3 (emmamglass/ProbioticsAndWomensHealth), a genome-scale metabolic model of Prevotella bivia DSM 20514. It holds 12 reactions and 12 genes.
The model file names no subsystems; reactions are grouped by the subsystem or pathway that their identifiers have in BiGG, VMH, KEGG or MetaCyc, so a group may be only a fragment of its pathway.
Identifiers like pmz:HMPREF0659_A6890 are KEGG genes, often of other species, which seem to stand in for this genome's matching genes.

1. Phosphoglucomutase, EC 5.4.2.2, 5.4.2.7
   Ribose 1-phosphate ⇌ alpha-D-Ribose 5-phosphate  (cytosol)
   Genes: pmz:HMPREF0659_A6890 or salx:SALLE_v1c03860

2. Transketolase, EC 2.2.1.1
   D-Xylulose5-phosphate + alpha-D-Ribose 5-phosphate ⇌ Sedoheptulose7-phosphate + Glyceraldehyde3-phosphate  (cytosol)
   Genes: pje:CRM71_12820

3. D-Fructose 6-phosphate:D-glyceraldehyde-3-phosphate glycolaldehyde transferase, EC 2.2.1.1
   D-Xylulose5-phosphate + D-Erythrose4-phosphate ⇌ Glyceraldehyde3-phosphate + 6-O-phosphonato-beta-D-fructofuranose  (cytosol)
   Genes: pje:CRM71_12820

4. 2-Deoxy-D-Ribose-5-Phosphate Acetaldehyde-Lyase (D-Glyceraldehyde-3-Phosphate-Forming), EC 4.1.2.4
   deoxyribose-5-phosphate ⇌ Acetaldehyde + Glyceraldehyde3-phosphate  (cytosol)
   Genes: pfus:ADJ77_06325

5. D-Glucono-1,5-lactone lactonohydrolase, EC 3.1.1.17
   Gluconolactone + H2O ⇌ GLCN + H+  (cytosol)
   Genes: add:HUW48_06260

6. ATP:(R)-glycerate 2-phosphotransferase, EC 2.7.1.-, 2.7.1.165, 2.7.1.31
   ATP + Glycerate ⇌ ADP + H+ + 2-Phospho-D-glycerate  (cytosol)
   Genes: pit:PIN17_A1593

7. 6-Phosphogluconolactonase, EC 3.1.1.31
   6-phospho-D-glucono-1-5-lactone + H2O ⇌ 6-Phospho-D-gluconate + H+  (cytosol)
   Genes: pfus:ADJ77_01340

8. Ribokinase, EC 2.7.1.15
   D-Ribose + ATP ⇌ ADP + H+ + ribose-5-phosphate  (cytosol)
   Genes: mbj:KQ51_01759

9. 5-phosphoribose isomerase, EC 5.3.1.6
   ribose-5-phosphate ⇌ D-Ribulose5-phosphate  (cytosol)
   Genes: pdn:HMPREF9137_1889 or pcay:FRD00_24375

10. Erythrose-4-Phosphate Epimerase, EC 5.1.3.1
   D-Ribulose5-phosphate ⇌ D-Xylulose5-phosphate  (cytosol)
   Genes: pdn:HMPREF9137_1184

11. 5-phosphoribose pyrophosphorylase, EC 2.7.6.1
   ATP + ribose-5-phosphate ⇌ AMP + H+ + PRPP  (cytosol)
   Genes: pmz:HMPREF0659_A6685

12. Deoxyribokinase, EC 2.7.1.15
   ADP + H+ + deoxyribose-5-phosphate ⇌ Thyminose + ATP  (cytosol)
   Genes: mbj:KQ51_01759